bin_155 (David-Lee86/min-com-choc): ethanol degradation II
Organism: an organism or community that the file does not name
3 reactions and 13 genes.

- ethanol + NAD+ <=> acetaldehyde + NADH + H+ in the cytosol. Ethanol:NAD+ oxidoreductase, encoded by (bin_155_contig1_2663_2887_-) or (bin_155_contig1_2874_3071_-).
- acetaldehyde + H2O + NAD+ => acetate + NADH + 2 H+ in the cytosol. Acetaldehyde:NAD+ oxidoreductase, encoded by (bin_155_contig85_4064_4207_-) or (bin_155_contig93_5296_5745_+) or (bin_155_contig85_2843_2998_-) or (bin_155_contig93_4616_4888_+) or (bin_155_contig801_1692_1901_+) or (bin_155_contig801_1967_2473_+) or (bin_155_contig85_3255_3398_-) or (bin_155_contig801_2520_3032_+) or (bin_155_contig85_3595_3855_-).
- coenzyme A + acetate + ATP <=> acetyl-CoA + diphosphate + AMP in the cytosol. Acetate:CoA ligase (AMP-forming), encoded by (bin_155_contig89_4758_5663_-) or (bin_155_contig89_5865_6347_-).